Pathway: Nucleotide metabolism - Bordetella pertussis Tohama I
KEGG pathway bpe01232
Organism: Bordetella pertussis Tohama I (Prokaryotes > Bacteria > Betaproteobacteria > Bordetella)
Derived from the reference map by orthology, which does not show that the pathway is active here.
Class: Pathway map

Deoxyribonucleotide biosynthesis, ADP/GDP/CDP/UDP => dATP/dGTP/dCTP/dUTP (module M00053, complete in this genome):
(1) ADP => dADP. dADP + Thioredoxin disulfide + H2O <=> Thioredoxin + ADP (R02017, EC 1.17.4.1). Catalysed by ribonucleoside-diphosphate reductase alpha chain: nrdA (BP2983); ribonucleoside-diphosphate reductase beta chain: nrdB (BP2984).
(2) dADP <=> dATP. ATP + dADP <=> ADP + dATP (R01137, EC 2.7.4.6). Catalysed by nucleoside-diphosphate kinase: ndk (BP2202).
(3) New starting compound: GDP => dGDP. dGDP + Thioredoxin disulfide + H2O <=> GDP + Thioredoxin (R02019, EC 1.17.4.1). Catalysed by ribonucleoside-diphosphate reductase alpha chain: nrdA; ribonucleoside-diphosphate reductase beta chain: nrdB.
(4) dGDP <=> dGTP. ATP + dGDP <=> ADP + dGTP (R01857, EC 2.7.4.6). Catalysed by nucleoside-diphosphate kinase: ndk.
(5) New starting compound: CDP => dCDP. dCDP + Thioredoxin disulfide + H2O <=> Thioredoxin + CDP (R02024, EC 1.17.4.1). Catalysed by ribonucleoside-diphosphate reductase alpha chain: nrdA; ribonucleoside-diphosphate reductase beta chain: nrdB.
(6) dCDP <=> dCTP. ATP + dCDP <=> ADP + dCTP (R02326, EC 2.7.4.6). Catalysed by nucleoside-diphosphate kinase: ndk.
(7) New starting compound: UDP <=> dUDP. dUDP + Thioredoxin disulfide + H2O <=> Thioredoxin + UDP (R02018, EC 1.17.4.1). Catalysed by ribonucleoside-diphosphate reductase alpha chain: nrdA; ribonucleoside-diphosphate reductase beta chain: nrdB.
(8) dUDP <=> dUTP. ATP + dUDP <=> ADP + dUTP (R02331, EC 2.7.4.6). Catalysed by nucleoside-diphosphate kinase: ndk.

Pyrimidine deoxyribonucleotide biosynthesis, UDP => dTTP (module M00938, complete in this genome):
(1) UDP <=> dUDP. Reaction R02018 (nrdA, nrdB), as in step 7 of module M00053.
(2) dUDP <=> dUTP. Reaction R02331 (ndk), as in step 8 of module M00053.
(3) dUTP => dUMP. dUTP + H2O <=> dUMP + Diphosphate (R02100, EC 3.6.1.23). Catalysed by dUTP diphosphatase: dut (BP2578).
(4) dUMP => dTMP. dUMP + 5,10-Methylenetetrahydrofolate <=> Dihydrofolate + dTMP (R02101, EC 2.1.1.45). Catalysed by thymidylate synthase: BP3154.
(5) dTMP => dTDP. ATP + dTMP <=> ADP + dTDP (R02094, EC 2.7.4.9). Catalysed by dTMP kinase: tmk (BP1847).
(6) dTDP <=> dTTP. ATP + dTDP <=> ADP + dTTP (R02093, EC 2.7.4.6). Catalysed by nucleoside-diphosphate kinase: ndk.

Guanine ribonucleotide biosynthesis, IMP => GDP,GTP (module M00050, complete in this genome):
(1) IMP => Xanthosine 5'-phosphate. IMP + NAD+ + H2O <=> Xanthosine 5'-phosphate + NADH + H+ (R01130, EC 1.1.1.205). Catalysed by IMP dehydrogenase: guaB (BP2625).
(2) Xanthosine 5'-phosphate => GMP. ATP + Xanthosine 5'-phosphate + Ammonia <=> AMP + Diphosphate + GMP (R01230, EC 6.3.5.2). Catalysed by GMP synthase (glutamine-hydrolysing): BP1437, guaA (BP2624). Alternatively: ATP + Xanthosine 5'-phosphate + L-Glutamine + H2O <=> AMP + Diphosphate + GMP + L-Glutamate (R01231, EC 6.3.5.2). Catalysed by GMP synthase (glutamine-hydrolysing): BP1437, guaA.
(3) GMP <=> GDP. ATP + GMP <=> ADP + GDP (R00332, EC 2.7.4.8). Catalysed by guanylate kinase: gmK (BP1578).
(4) GDP <=> GTP. ATP + GDP <=> ADP + GTP (R00330, EC 2.7.4.6). Catalysed by nucleoside-diphosphate kinase: ndk.

Pyrimidine ribonucleotide biosynthesis, UMP => UDP/UTP,CDP/CTP (module M00052, complete in this genome):
(1) UMP <=> UDP. ATP + UMP <=> ADP + UDP (R00158, EC 2.7.4.22). Catalysed by uridylate kinase: pyrH (BP1421).
(2) UDP <=> UTP. ATP + UDP <=> ADP + UTP (R00156, EC 2.7.4.6). Catalysed by nucleoside-diphosphate kinase: ndk.
(3) UTP => CTP. ATP + UTP + Ammonia <=> ADP + Orthophosphate + CTP (R00571, EC 6.3.4.2). Catalysed by CTP synthase: pyrG (BP2389). Alternatively: ATP + UTP + L-Glutamine + H2O <=> ADP + Orthophosphate + CTP + L-Glutamate (R00573, EC 6.3.4.2). Catalysed by CTP synthase: pyrG.
(4) CTP <=> CDP. ATP + CDP <=> ADP + CTP (R00570, EC 2.7.4.6). Catalysed by nucleoside-diphosphate kinase: ndk.

Adenine ribonucleotide biosynthesis, IMP => ADP,ATP (module M00049, complete in this genome):
(1) IMP => N6-(1,2-Dicarboxyethyl)-AMP. GTP + IMP + L-Aspartate <=> GDP + Orthophosphate + N6-(1,2-Dicarboxyethyl)-AMP (R01135, EC 6.3.4.4). Catalysed by adenylosuccinate synthase: purA (BP2188).
(2) N6-(1,2-Dicarboxyethyl)-AMP => AMP. N6-(1,2-Dicarboxyethyl)-AMP <=> Fumarate + AMP (R01083, EC 4.3.2.2). Catalysed by adenylosuccinate lyase: purB (BP2890).
(3) AMP <=> ADP. ATP + AMP <=> 2 ADP (R00127, EC 2.7.4.3). Catalysed by adenylate kinase: adK (BP2769).
(4) ADP <=> ATP. ATP + NDP <=> ADP + Nucleoside triphosphate (R00331, EC 2.7.4.6). Catalysed by nucleoside-diphosphate kinase: ndk.

Adenine ribonucleotide degradation, AMP => Urate (module M00958, partly present):
(1) AMP => IMP. Reaction R00181. No gene is listed for this step.
(2) IMP => Inosine. IMP + H2O <=> Inosine + Orthophosphate (R01126, EC 3.1.3.5). Catalysed by 5'-nucleotidase: BP0294; 5'/3'-nucleotidase: surE (BP1719).
(3) From the substrate of step 1: AMP => Adenosine. AMP + H2O <=> Adenosine + Orthophosphate (R00183, EC 3.1.3.5). Catalysed by 5'-nucleotidase: BP0294; 5'/3'-nucleotidase: surE.
(4) Adenosine => Inosine. Adenosine + H2O <=> Inosine + Ammonia (R01560, EC 3.5.4.4). Catalysed by purine-nucleoside/S-methyl-5'-thioadenosine phosphorylase / adenosine deaminase: BP1148.
(5) Inosine <=> Hypoxanthine. Inosine + Orthophosphate <=> Hypoxanthine + alpha-D-Ribose 1-phosphate (R01863, EC 2.4.2.1). Catalysed by purine-nucleoside/S-methyl-5'-thioadenosine phosphorylase / adenosine deaminase: BP1148.
(6) Hypoxanthine => Xanthine. Reaction R01768 or R01769. No gene is listed for this step.
(7) Xanthine => Urate. Reaction R02103 or R02107. No gene is listed for this step.

Guanine ribonucleotide degradation, GMP => Urate (module M00959, partly present):
(1) GMP => Guanosine. GMP + H2O <=> Guanosine + Orthophosphate (R01227, EC 3.1.3.5). Catalysed by 5'-nucleotidase: BP0294; 5'/3'-nucleotidase: surE.
(2) Guanosine <=> Guanine. Guanosine + Orthophosphate <=> Guanine + alpha-D-Ribose 1-phosphate (R02147, EC 2.4.2.1). Catalysed by purine-nucleoside/S-methyl-5'-thioadenosine phosphorylase / adenosine deaminase: BP1148.
(3) Guanine => Xanthine. Reaction R01676. No gene is listed for this step.
(4) Xanthine => Urate. Reaction R02103 or R02107. No gene is listed for this step.

Further reactions:
  AMP => Adenine. AMP + H2O <=> Adenine + D-Ribose 5-phosphate (R00182, EC 3.2.2.4). Catalysed by AMP nucleosidase: amn (BP1583).
  Adenine <=> AMP. AMP + Diphosphate <=> Adenine + 5-Phospho-alpha-D-ribose 1-diphosphate (R00190, EC 2.4.2.7). Catalysed by adenine phosphoribosyltransferase: apt (BP0264).
  dGTP => Deoxyguanosine. dGTP + H2O <=> Deoxyguanosine + Triphosphate (R01856, EC 3.1.5.1). Catalysed by dGTPase: BP3658.
  dGMP => Deoxyguanosine. dGMP + H2O <=> Deoxyguanosine + Orthophosphate (R01968, EC 3.1.3.5). Catalysed by 5'-nucleotidase: BP0294; 5'/3'-nucleotidase: surE.
  dGMP <=> dGDP. ATP + dGMP <=> ADP + dGDP (R02090, EC 2.7.4.8). Catalysed by guanylate kinase: gmK.
  Uracil => UMP. UMP + Diphosphate <=> Uracil + 5-Phospho-alpha-D-ribose 1-diphosphate (R00966, EC 2.4.2.9). Catalysed by uracil phosphoribosyltransferase: upp (BP1052).
  UMP => Uridine. UMP + H2O <=> Uridine + Orthophosphate (R00963, EC 3.1.3.5). Catalysed by 5'-nucleotidase: BP0294; 5'/3'-nucleotidase: surE.
  CMP => Cytidine. CMP + H2O <=> Cytidine + Orthophosphate (R00511, EC 3.1.3.5). Catalysed by 5'-nucleotidase: BP0294; 5'/3'-nucleotidase: surE.
  CMP <=> CDP. ATP + CMP <=> ADP + CDP (R00512, EC 2.7.4.25). Catalysed by CMP/dCMP kinase: cmk (BP0949).
  dUMP => dUDP. ATP + dUMP <=> ADP + dUDP (R02098, EC 2.7.4.9). Catalysed by dTMP kinase: tmk.
  dUMP => Deoxyuridine. dUMP + H2O <=> Deoxyuridine + Orthophosphate (R02102, EC 3.1.3.5). Catalysed by 5'-nucleotidase: BP0294; 5'/3'-nucleotidase: surE.
  dCMP => Deoxycytidine. dCMP + H2O <=> Deoxycytidine + Orthophosphate (R01664, EC 3.1.3.5). Catalysed by 5'-nucleotidase: BP0294; 5'/3'-nucleotidase: surE.
  dCMP <=> dCDP. ATP + dCMP <=> ADP + dCDP (R01665, EC 2.7.4.25). Catalysed by CMP/dCMP kinase: cmk.
  dCTP => dUTP. dCTP + H2O <=> dUTP + Ammonia (R02325, EC 3.5.4.13). Catalysed by dCTP deaminase: dcd (BP0185).
  dTMP => Thymidine. dTMP + H2O <=> Thymidine + Orthophosphate (R01569, EC 3.1.3.5). Catalysed by 5'-nucleotidase: BP0294; 5'/3'-nucleotidase: surE.
  dTTP => dTMP. dTTP + H2O <=> dTMP + Diphosphate (R11323, EC 3.6.1.-). Catalysed by nucleoside triphosphate pyrophosphatase: BP2314.
  Adenosine <=> AMP. ATP + Adenosine <=> ADP + AMP (R00185, EC 2.7.1.20). Catalysed by adenosine kinase: BP2993.
  Adenosine <=> Adenine. Adenosine + Orthophosphate <=> Adenine + alpha-D-Ribose 1-phosphate (R01561, EC 2.4.2.1). Catalysed by purine-nucleoside/S-methyl-5'-thioadenosine phosphorylase / adenosine deaminase: BP1148.
  Xanthosine 5'-phosphate => Xanthosine. Xanthosine 5'-phosphate + H2O <=> Xanthosine + Orthophosphate (R02719, EC 3.1.3.5). Catalysed by 5'-nucleotidase: BP0294; 5'/3'-nucleotidase: surE.
  UTP => UMP. UTP + H2O <=> UMP + Diphosphate (R00662, EC 3.6.1.-). Catalysed by nucleoside triphosphate pyrophosphatase: BP2314.
  CTP => CMP. CTP + H2O <=> CMP + Diphosphate (R00515, EC 3.6.1.-). Catalysed by nucleoside triphosphate pyrophosphatase: BP2314.
  XTP => Xanthosine 5'-phosphate. XTP + H2O <=> Xanthosine 5'-phosphate + Diphosphate (R02720, EC 3.6.1.66). Catalysed by XTP/dITP diphosphohydrolase: BP1593.
  dIDP <=> dITP. ATP + dIDP <=> ADP + dITP (R03530, EC 2.7.4.6). Catalysed by nucleoside-diphosphate kinase: ndk.
  dITP => 2'-Deoxyinosine 5'-phosphate. dITP + H2O <=> 2'-Deoxyinosine 5'-phosphate + Diphosphate (R03531, EC 3.6.1.66). Catalysed by XTP/dITP diphosphohydrolase: BP1593.
  2'-Deoxyinosine 5'-phosphate => Deoxyinosine. 2'-Deoxyinosine 5'-phosphate + H2O <=> Deoxyinosine + Orthophosphate (R12958, EC 3.1.3.5). Catalysed by 5'-nucleotidase: BP0294; 5'/3'-nucleotidase: surE.
  IDP <=> ITP. ATP + IDP <=> ADP + ITP (R00722, EC 2.7.4.6). Catalysed by nucleoside-diphosphate kinase: ndk.
  dAMP <=> dADP. ATP + dAMP <=> ADP + dADP (R01547, EC 2.7.4.3). Catalysed by adenylate kinase: adK.
  dAMP => Deoxyadenosine. dAMP + H2O <=> Deoxyadenosine + Orthophosphate (R02088, EC 3.1.3.5). Catalysed by 5'-nucleotidase: BP0294; 5'/3'-nucleotidase: surE.

Modules complete in this genome:
  Adenine ribonucleotide biosynthesis, IMP => ADP,ATP (M00049)
  Guanine ribonucleotide biosynthesis, IMP => GDP,GTP (M00050)
  Pyrimidine ribonucleotide biosynthesis, UMP => UDP/UTP,CDP/CTP (M00052)
  Deoxyribonucleotide biosynthesis, ADP/GDP/CDP/UDP => dATP/dGTP/dCTP/dUTP (M00053)
  Pyrimidine deoxyribonucleotide biosynthesis, UDP => dTTP (M00938)
